# Lipopolysaccharide biosynthesis - Ruegeria sp. TM1040
KEGG pathway sit00540
Organism: Ruegeria sp. TM1040 (Prokaryotes > Bacteria > Alphaproteobacteria > Ruegeria)
The steps and any description are KEGG's general ones. This genome's genes are matched to them by orthology.
Class: Metabolism > Glycan biosynthesis and metabolism

## KDO2-lipid A biosynthesis, Raetz pathway, LpxL-LpxM type (module M00060, partly present)
1) UDP-N-acetyl-alpha-D-glucosamine => UDP-3-O-(3-hydroxytetradecanoyl)-N-acetylglucosamine. (3R)-3-Hydroxytetradecanoyl-[acyl-carrier protein] + UDP-N-acetyl-alpha-D-glucosamine <=> Acyl-carrier protein + UDP-3-O-(3-hydroxytetradecanoyl)-N-acetylglucosamine (R04567, EC 2.3.1.129). Catalysed by UDP-N-acetylglucosamine acyltransferase: TM1040_1404.
2) UDP-3-O-(3-hydroxytetradecanoyl)-N-acetylglucosamine => UDP-3-O-(3-hydroxytetradecanoyl)-D-glucosamine. UDP-3-O-(3-hydroxytetradecanoyl)-N-acetylglucosamine + H2O <=> UDP-3-O-(3-hydroxytetradecanoyl)-D-glucosamine + Acetate (R04587, EC 3.5.1.108). Catalysed by UDP-3-O-[3-hydroxymyristoyl] N-acetylglucosamine deacetylase: TM1040_0690.
3) UDP-3-O-(3-hydroxytetradecanoyl)-D-glucosamine => UDP-2,3-bis(3-hydroxytetradecanoyl)glucosamine. UDP-3-O-(3-hydroxytetradecanoyl)-D-glucosamine + (3R)-3-Hydroxytetradecanoyl-[acyl-carrier protein] <=> UDP-2,3-bis(3-hydroxytetradecanoyl)glucosamine + Acyl-carrier protein (R04550, EC 2.3.1.191). Catalysed by UDP-3-O-[3-hydroxymyristoyl] glucosamine N-acyltransferase: TM1040_1219.
4) UDP-2,3-bis(3-hydroxytetradecanoyl)glucosamine => Lipid X. UDP-2,3-bis(3-hydroxytetradecanoyl)glucosamine + H2O <=> UMP + Lipid X (R04549, EC 3.6.1.54). Catalysed by UDP-2,3-diacylglucosamine hydrolase: TM1040_1403.
5) UDP-2,3-bis(3-hydroxytetradecanoyl)glucosamine + Lipid X => Lipid A disaccharide. UDP-2,3-bis(3-hydroxytetradecanoyl)glucosamine + Lipid X <=> UDP + Lipid A disaccharide (R04606, EC 2.4.1.182). Catalysed by lipid-A-disaccharide synthase: TM1040_1402.
6) Lipid A disaccharide => 2,3,2'3'-Tetrakis(3-hydroxytetradecanoyl)-D-glucosaminyl-1,6-beta-D-glucosamine 1,4'-bisphosphate. ATP + Lipid A disaccharide <=> ADP + 2,3,2'3'-Tetrakis(3-hydroxytetradecanoyl)-D-glucosaminyl-1,6-beta-D-glucosamine 1,4'-bisphosphate (R04657, EC 2.7.1.130). Catalysed by tetraacyldisaccharide 4'-kinase: TM1040_2642.
7) 2,3,2'3'-Tetrakis(3-hydroxytetradecanoyl)-D-glucosaminyl-1,6-beta-D-glucosamine 1,4'-bisphosphate => 3-Deoxy-D-manno-octulosonyl-lipid IV(A). 2,3,2'3'-Tetrakis(3-hydroxytetradecanoyl)-D-glucosaminyl-1,6-beta-D-glucosamine 1,4'-bisphosphate + CMP-3-deoxy-D-manno-octulosonate <=> 3-Deoxy-D-manno-octulosonyl-lipid IV(A) + CMP (R04658, EC 2.4.99.12). Catalysed by 3-deoxy-D-manno-octulosonic-acid transferase: TM1040_0723, TM1040_2641.
8) 3-Deoxy-D-manno-octulosonyl-lipid IV(A) => KDO2-lipid IVA. 3-Deoxy-D-manno-octulosonyl-lipid IV(A) + CMP-3-deoxy-D-manno-octulosonate <=> KDO2-lipid IVA + CMP (R05074, EC 2.4.99.13). Catalysed by 3-deoxy-D-manno-octulosonic-acid transferase: TM1040_0723, TM1040_2641.
9) KDO2-lipid IVA => Lauroyl-KDO2-lipid IV(A). Dodecanoyl-[acyl-carrier protein] + KDO2-lipid IVA <=> Lauroyl-KDO2-lipid IV(A) + Acyl-carrier protein (R05146, EC 2.3.1.241). Catalysed by Kdo2-lipid IVA lauroyltransferase/acyltransferase: TM1040_1008.
10) Lauroyl-KDO2-lipid IV(A) => KDO2-lipid A. Reaction R05075. No gene is listed for this step.

## Further reactions
* Lipid IVB => Deacyl-lipid IVB. Lipid IVB + H2O <=> Deacyl-lipid IVB + (R)-3-Hydroxymyristic acid (R12198, EC 3.1.1.-). Catalysed by lipid A 3-O-deacylase: TM1040_0223.
* 2,3,2'3'-Tetrakis(3-hydroxytetradecanoyl)-D-glucosaminyl-1,6-beta-D-glucosamine 1,4'-bisphosphate => Deacyl-lipid IVA. 2,3,2'3'-Tetrakis(3-hydroxytetradecanoyl)-D-glucosaminyl-1,6-beta-D-glucosamine 1,4'-bisphosphate + H2O <=> Deacyl-lipid IVA + (R)-3-Hydroxymyristic acid (R12199, EC 3.1.1.-). Catalysed by lipid A 3-O-deacylase: TM1040_0223.
* Octadecanoyl-[acyl-carrier protein] + H. pylori KDO2-lipid IVA <=> Stearoyl-KDO2-lipid IVA + Acyl-carrier protein (R12193, EC 2.3.1.-). Catalysed by Kdo2-lipid IVA lauroyltransferase/acyltransferase: TM1040_1008.
* 3-Deoxy-D-manno-octulosonyl-lipid IV(A) + CMP-3-deoxy-D-manno-octulosonate <=> Di[3-deoxy-D-manno-octulosonyl]-lipid IV(A) + CMP (R06285, EC 2.4.99.13). Catalysed by 3-deoxy-D-manno-octulosonic-acid transferase: TM1040_0723, TM1040_2641.
